A KEGG organism pathway
Organism: Methanobacterium formicicum DSM1535 (Prokaryotes > Archaea > Methanobacteriota > Methanobacterium)
Projected from a reference pathway through KEGG orthologs, so not all of it need apply to this organism.
Only part of this genome's gene assignments is listed here.

Reactions:
  beta-Alanine => D-4'-Phosphopantothenate. ATP + (R)-4-Phosphopantoate + beta-Alanine <=> AMP + Diphosphate + D-4'-Phosphopantothenate (R09379, EC 6.3.2.36). Catalysed by 4-phosphopantoate---beta-alanine ligase: DSM1535_2082.
  L-Aspartate => beta-Alanine. L-Aspartate <=> beta-Alanine + CO2 (R00489, EC 4.1.1.11, 4.1.1.15). Catalysed by glutamate decarboxylase: GAD (DSM1535_0708); tyrosine decarboxylase / aspartate 1-decarboxylase: mfnA (DSM1535_0868).

Name of this pathway: beta-Alanine metabolism - Methanobacterium formicicum DSM1535
KEGG pathway mfi00410
Class: Metabolism > Metabolism of other amino acids
